Mycoplasmoidaceae_MAG_02_testmultiplegenomes (TheMEMOLab/SalmonMicrobialGenomeAtlas_SMGA): Peptide metabolism
Organism: an organism or community that the file does not name
18 reactions and 3 genes.

- L-alanyl-L-aspartate + H2O <=> L-alanine + L-aspartate in the cytosol. Hydrolysis of L-alanyl-L-aspartate, encoded by Mycoplasmoidaceae_MAG_02__testmultiplegenomes.RAST.CDS.196 or (Mycoplasmoidaceae_MAG_02__testmultiplegenomes.RAST.CDS.67 or Mycoplasmoidaceae_MAG_02__testmultiplegenomes.RAST.CDS.66).
- L-alanyl-L-glutamine + H2O <=> L-alanine + L-glutamine in the cytosol. Hydrolysis of L-alanyl-L-glutamine, encoded by Mycoplasmoidaceae_MAG_02__testmultiplegenomes.RAST.CDS.196 or (Mycoplasmoidaceae_MAG_02__testmultiplegenomes.RAST.CDS.66 or Mycoplasmoidaceae_MAG_02__testmultiplegenomes.RAST.CDS.67).
- L-alanyl-L-glutamate + H2O <=> L-alanine + L-glutamate in the cytosol. Hydrolysis of L-alanyl-L-glutamate, encoded by Mycoplasmoidaceae_MAG_02__testmultiplegenomes.RAST.CDS.196 or (Mycoplasmoidaceae_MAG_02__testmultiplegenomes.RAST.CDS.66 or Mycoplasmoidaceae_MAG_02__testmultiplegenomes.RAST.CDS.67).
- L-alanylglycine + H2O <=> L-alanine + Glycine in the cytosol. Hydrolysis of L-alanylglycine, encoded by Mycoplasmoidaceae_MAG_02__testmultiplegenomes.RAST.CDS.196 or (Mycoplasmoidaceae_MAG_02__testmultiplegenomes.RAST.CDS.67 or Mycoplasmoidaceae_MAG_02__testmultiplegenomes.RAST.CDS.66).
- L-alanyl-L-histidine + H2O <=> L-alanine + L-histidine in the cytosol. Hydrolysis of L-alanyl-L-histidine, encoded by Mycoplasmoidaceae_MAG_02__testmultiplegenomes.RAST.CDS.196 or (Mycoplasmoidaceae_MAG_02__testmultiplegenomes.RAST.CDS.66 or Mycoplasmoidaceae_MAG_02__testmultiplegenomes.RAST.CDS.67).
- L-alanyl-L-leucine + H2O <=> L-alanine + L-leucine in the cytosol. Hydrolysis of L-alanyl-L-leucine, encoded by Mycoplasmoidaceae_MAG_02__testmultiplegenomes.RAST.CDS.196 or (Mycoplasmoidaceae_MAG_02__testmultiplegenomes.RAST.CDS.66 or Mycoplasmoidaceae_MAG_02__testmultiplegenomes.RAST.CDS.67).
- L-alanyl-L-threonine + H2O <=> L-alanine + L-threonine in the cytosol. Hydrolysis of L-alanyl-L-threonine, encoded by Mycoplasmoidaceae_MAG_02__testmultiplegenomes.RAST.CDS.196 or (Mycoplasmoidaceae_MAG_02__testmultiplegenomes.RAST.CDS.66 or Mycoplasmoidaceae_MAG_02__testmultiplegenomes.RAST.CDS.67).
- H2O + L-methionyl-L-alanine <=> L-alanine + L-methionine in the cytosol. Hydrolysis of L-methionyl-L-alanine, encoded by Mycoplasmoidaceae_MAG_02__testmultiplegenomes.RAST.CDS.196 or (Mycoplasmoidaceae_MAG_02__testmultiplegenomes.RAST.CDS.66 or Mycoplasmoidaceae_MAG_02__testmultiplegenomes.RAST.CDS.67).
- Glycyl-L-methionine + H2O <=> Glycine + L-methionine in the cytosol. Hydrolysis of Glycyl-L-methionine, encoded by Mycoplasmoidaceae_MAG_02__testmultiplegenomes.RAST.CDS.196 or (Mycoplasmoidaceae_MAG_02__testmultiplegenomes.RAST.CDS.66 or Mycoplasmoidaceae_MAG_02__testmultiplegenomes.RAST.CDS.67).
- Glycyl-L-asparagine + H2O <=> L-asparagine + Glycine in the cytosol. Hydrolysis of Glycyl-L-asparagine, encoded by Mycoplasmoidaceae_MAG_02__testmultiplegenomes.RAST.CDS.196 or (Mycoplasmoidaceae_MAG_02__testmultiplegenomes.RAST.CDS.66 or Mycoplasmoidaceae_MAG_02__testmultiplegenomes.RAST.CDS.67).
- Glycyl-L-aspartate + H2O <=> L-aspartate + Glycine in the cytosol. Hydrolysis of Glycyl-L-aspartate, encoded by Mycoplasmoidaceae_MAG_02__testmultiplegenomes.RAST.CDS.196 or (Mycoplasmoidaceae_MAG_02__testmultiplegenomes.RAST.CDS.66 or Mycoplasmoidaceae_MAG_02__testmultiplegenomes.RAST.CDS.67).
- Glycyl-L-glutamine + H2O <=> L-glutamine + Glycine in the cytosol. Hydrolysis of Glycyl-L-glutamine, encoded by Mycoplasmoidaceae_MAG_02__testmultiplegenomes.RAST.CDS.196 or (Mycoplasmoidaceae_MAG_02__testmultiplegenomes.RAST.CDS.67 or Mycoplasmoidaceae_MAG_02__testmultiplegenomes.RAST.CDS.66).
- Glycyl-L-glutamate + H2O <=> L-glutamate + Glycine in the cytosol. Hydrolysis of Glycyl-L-glutamate, encoded by Mycoplasmoidaceae_MAG_02__testmultiplegenomes.RAST.CDS.196 or (Mycoplasmoidaceae_MAG_02__testmultiplegenomes.RAST.CDS.67 or Mycoplasmoidaceae_MAG_02__testmultiplegenomes.RAST.CDS.66).
- Glycylleucine + H2O <=> Glycine + L-leucine in the cytosol. Hydrolysis of Glycylleucine (EC 3.4.11.2), encoded by Mycoplasmoidaceae_MAG_02__testmultiplegenomes.RAST.CDS.196 or (Mycoplasmoidaceae_MAG_02__testmultiplegenomes.RAST.CDS.66 or Mycoplasmoidaceae_MAG_02__testmultiplegenomes.RAST.CDS.67).
- Glycylphenylalanine + H2O <=> Glycine + L-phenylalanine in the cytosol. Hydrolysis of Glycylphenylalanine (EC 3.4.11.2, 3.4.13), encoded by Mycoplasmoidaceae_MAG_02__testmultiplegenomes.RAST.CDS.196 or (Mycoplasmoidaceae_MAG_02__testmultiplegenomes.RAST.CDS.67 or Mycoplasmoidaceae_MAG_02__testmultiplegenomes.RAST.CDS.66).
- Glycylproline + H2O <=> Glycine + L-proline in the cytosol. Hydrolysis of Prolylglycine (EC 3.4.13.18), encoded by Mycoplasmoidaceae_MAG_02__testmultiplegenomes.RAST.CDS.196 or (Mycoplasmoidaceae_MAG_02__testmultiplegenomes.RAST.CDS.66 or Mycoplasmoidaceae_MAG_02__testmultiplegenomes.RAST.CDS.67).
- Glycyl-L-tyrosine + H2O <=> Glycine + L-tyrosine in the cytosol. Hydrolysis of Glycyl-L-tyrosine, encoded by Mycoplasmoidaceae_MAG_02__testmultiplegenomes.RAST.CDS.196 or (Mycoplasmoidaceae_MAG_02__testmultiplegenomes.RAST.CDS.66 or Mycoplasmoidaceae_MAG_02__testmultiplegenomes.RAST.CDS.67).
- Gly-Cys + H2O => L-cysteine + Glycine in the cytosol. Gly-Cys aminopeptidase, encoded by Mycoplasmoidaceae_MAG_02__testmultiplegenomes.RAST.CDS.196 or (Mycoplasmoidaceae_MAG_02__testmultiplegenomes.RAST.CDS.67 or Mycoplasmoidaceae_MAG_02__testmultiplegenomes.RAST.CDS.66).